A KEGG organism pathway
Organism: Streptococcus pyogenes MGAS9429 (serotype M12) (Prokaryotes > Bacteria > Bacilli > Streptococcus)
The steps and any description are KEGG's general ones. This genome's genes are matched to them by orthology.

[Interactions and regulation (reference wiring, genes placed by orthology)]
  sic1 inhibits LL-37.
  dltD binds MGAS9429_Spy1114 [dltB].
  speB inhibits LL-37.
  MGAS9429_Spy1113 [dltC] binds D-Alanine.

[Genes]
  htrA (MGAS9429_Spy1877): endopeptidase [K04771; EC 3.4.21.107]
  MGAS9429_Spy0374: peptidyl-prolyl cis-trans isomerase [K03767; EC 5.2.1.8]
  dltA (MGAS9429_Spy1115): D-alanine-activating enzyme [K03367; EC 6.1.1.13]
  MGAS9429_Spy1114: protein DltB [K03739]
  MGAS9429_Spy1113: D-alanyl carrier protein [K14188; EC 6.1.1.13]
  dltD (MGAS9429_Spy1112): protein dltD precursor [K03740]
  sic1 (MGAS9429_Spy1723): complement inhibitor protein [K19240]
  speB (MGAS9429_Spy1743): streptopain precursor [K01364; EC 3.4.22.10]

Name of this pathway: Cationic antimicrobial peptide (CAMP) resistance - Streptococcus pyogenes MGAS9429 (serotype M12)
KEGG pathway spk01503
Class: Human Diseases > Drug resistance: antimicrobial
